# Biosynthesis of secondary metabolites - Hoeflea alexandrii (part 2 of 2)
KEGG pathway hoax01110
Organism: Hoeflea alexandrii (Prokaryotes > Bacteria > Alphaproteobacteria > Hoeflea)
Derived from the reference map by orthology, which does not show that the pathway is active here.
Only part of this genome's gene assignments is listed here.

[Further reactions]
- Uroporphyrinogen I <=> Coproporphyrinogen I. Uroporphyrinogen I <=> Coproporphyrinogen I + 4 CO2 (R04972, EC 4.1.1.37). Catalysed by uroporphyrinogen decarboxylase: hemE.
- Protoporphyrin <=> Magnesium protoporphyrin. ATP + Protoporphyrin + Magnesium cation + H2O <=> ADP + Orthophosphate + Magnesium protoporphyrin + 2 H+ (R03877, EC 6.6.1.1). Catalysed by magnesium chelatase subunit D: bchD (ABWH89_19280); magnesium chelatase subunit I: bchI (ABWH89_19285).
- Magnesium protoporphyrin <=> Magnesium protoporphyrin monomethyl ester. S-Adenosyl-L-methionine + Magnesium protoporphyrin <=> S-Adenosyl-L-homocysteine + Magnesium protoporphyrin monomethyl ester (R04237, EC 2.1.1.11). Catalysed by magnesium-protoporphyrin O-methyltransferase: bchM (ABWH89_19135).
- Magnesium protoporphyrin monomethyl ester <=> 13(1)-Hydroxy-magnesium-protoporphyrin IX 13-monomethyl ester. Magnesium protoporphyrin monomethyl ester + NADPH + H+ + Oxygen <=> 13(1)-Hydroxy-magnesium-protoporphyrin IX 13-monomethyl ester + NADP+ + H2O (R06265, EC 1.14.13.81). Catalysed by magnesium-protoporphyrin IX monomethyl ester (oxidative) cyclase: acsF (ABWH89_19165).
- 13(1)-Hydroxy-magnesium-protoporphyrin IX 13-monomethyl ester <=> 13(1)-Oxo-magnesium-protoporphyrin IX 13-monomethyl ester. 13(1)-Hydroxy-magnesium-protoporphyrin IX 13-monomethyl ester + NADPH + H+ + Oxygen <=> 13(1)-Oxo-magnesium-protoporphyrin IX 13-monomethyl ester + NADP+ + 2 H2O (R06266, EC 1.14.13.81). Catalysed by magnesium-protoporphyrin IX monomethyl ester (oxidative) cyclase: acsF.
- 13(1)-Oxo-magnesium-protoporphyrin IX 13-monomethyl ester <=> Divinylprotochlorophyllide. 13(1)-Oxo-magnesium-protoporphyrin IX 13-monomethyl ester + NADPH + H+ + Oxygen <=> Divinylprotochlorophyllide + NADP+ + 2 H2O (R06267, EC 1.14.13.81). Catalysed by magnesium-protoporphyrin IX monomethyl ester (oxidative) cyclase: acsF.
- 13(1)-Oxo-magnesium-protoporphyrin IX 13-monomethyl ester <=> Divinylprotochlorophyllide. 13(1)-Oxo-magnesium-protoporphyrin IX 13-monomethyl ester + S-Adenosyl-L-methionine <=> Divinylprotochlorophyllide + 5'-Deoxyadenosine + L-Methionine (R06270, EC 1.21.98.3). Catalysed by anaerobic magnesium-protoporphyrin IX monomethyl ester cyclase: bchE (ABWH89_19075).
- 13(1)-Hydroxy-magnesium-protoporphyrin IX 13-monomethyl ester <=> 13(1)-Oxo-magnesium-protoporphyrin IX 13-monomethyl ester. 13(1)-Hydroxy-magnesium-protoporphyrin IX 13-monomethyl ester + S-Adenosyl-L-methionine <=> 13(1)-Oxo-magnesium-protoporphyrin IX 13-monomethyl ester + 5'-Deoxyadenosine + L-Methionine (R06269, EC 1.21.98.3). Catalysed by anaerobic magnesium-protoporphyrin IX monomethyl ester cyclase: bchE.
- Magnesium protoporphyrin monomethyl ester <=> 13(1)-Hydroxy-magnesium-protoporphyrin IX 13-monomethyl ester. Magnesium protoporphyrin monomethyl ester + S-Adenosyl-L-methionine + H2O <=> 13(1)-Hydroxy-magnesium-protoporphyrin IX 13-monomethyl ester + 5'-Deoxyadenosine + L-Methionine (R06268, EC 1.21.98.3). Catalysed by anaerobic magnesium-protoporphyrin IX monomethyl ester cyclase: bchE.
- 3-Phospho-D-glycerate <=> 3-Phosphonooxypyruvate. 3-Phospho-D-glycerate + NAD+ <=> 3-Phosphonooxypyruvate + NADH + H+ (R01513, EC 1.1.1.95). Catalysed by D-3-phosphoglycerate dehydrogenase / 2-oxoglutarate reductase: serA (ABWH89_07990).
- L-Serine <=> O-Phospho-L-serine. O-Phospho-L-serine + H2O <=> L-Serine + Orthophosphate (R00582, EC 3.1.3.3). Catalysed by phosphoserine phosphatase: serB (ABWH89_18575).
- 2-(2'-Methylthio)ethylmalic acid <=> 3-(2'-Methylthio)ethylmalic acid (R08620, EC 4.2.1.170). Catalysed by 3-isopropylmalate/(R)-2-methylmalate dehydratase large subunit: leuC.
- 2-Phospho-D-glycerate <=> Phosphoenolpyruvate. 2-Phospho-D-glycerate <=> Phosphoenolpyruvate + H2O (R00658, EC 4.2.1.11). Catalysed by enolase 1/2/3: eno (ABWH89_15840).
- Ammonia <=> L-Glutamine. L-Glutamine + H2O <=> L-Glutamate + Ammonia (R00256, EC 3.5.1.2, 6.3.5.5). Catalysed by carbamoyl-phosphate synthase large subunit: carB; carbamoyl-phosphate synthase small subunit: carA; phosphoribosylformylglycinamidine synthase subunit PurQ / glutaminase: purQ (ABWH89_13720).
- L-Proline <=> (S)-1-Pyrroline-5-carboxylate. L-Proline + NAD+ <=> (S)-1-Pyrroline-5-carboxylate + NADH + H+ (R01248, EC 1.5.1.2). Catalysed by pyrroline-5-carboxylate reductase: proC (ABWH89_09025).
- L-Proline <=> (S)-1-Pyrroline-5-carboxylate. L-Proline + NADP+ <=> (S)-1-Pyrroline-5-carboxylate + NADPH + H+ (R01251, EC 1.5.1.2). Catalysed by pyrroline-5-carboxylate reductase: proC.
- L-Proline <=> (S)-1-Pyrroline-5-carboxylate. L-Proline + Quinone <=> (S)-1-Pyrroline-5-carboxylate + Hydroquinone (R01253, EC 1.5.5.2). Catalysed by RHH-type transcriptional regulator, proline utilization regulon repressor / proline dehydrogenase / delta 1-pyrroline-5-carboxylate dehydrogenase: putA (ABWH89_08620).
- ATP + Glycerol <=> ADP + sn-Glycerol 3-phosphate (R00847, EC 2.7.1.30). Catalysed by glycerol kinase: glpK (ABWH89_10715).
- Links D-Glyceraldehyde and D-Glycerate. D-Glyceraldehyde + NAD+ + H2O <=> D-Glycerate + NADH + H+ (R01752, EC 1.2.1.3). Catalysed by aldehyde dehydrogenase (NAD+): ABWH89_02440.
- CDP-diacylglycerol <=> Phosphatidylcholine. CDP-diacylglycerol + Choline <=> CMP + Phosphatidylcholine (R05794, EC 2.7.8.24). Catalysed by phosphatidylcholine synthase: pcsA (ABWH89_15375).
- Phosphatidylethanolamine <=> Phosphatidyl-N-methylethanolamine. S-Adenosyl-L-methionine + Phosphatidylethanolamine <=> S-Adenosyl-L-homocysteine + Phosphatidyl-N-methylethanolamine (R02056, EC 2.1.1.17). Catalysed by phosphatidylethanolamine/phosphatidyl-N-methylethanolamine N-methyltransferase: pmtA (ABWH89_02905).
- Phosphatidyl-N-methylethanolamine <=> Phosphatidyl-N-dimethylethanolamine. S-Adenosyl-L-methionine + Phosphatidyl-N-methylethanolamine <=> S-Adenosyl-L-homocysteine + Phosphatidyl-N-dimethylethanolamine (R03424, EC 2.1.1.71). Catalysed by phosphatidylethanolamine/phosphatidyl-N-methylethanolamine N-methyltransferase: pmtA.
- Phosphatidyl-N-dimethylethanolamine <=> Phosphatidylcholine. S-Adenosyl-L-methionine + Phosphatidyl-N-dimethylethanolamine <=> S-Adenosyl-L-homocysteine + Phosphatidylcholine (R01320, EC 2.1.1.71). Catalysed by phosphatidylethanolamine/phosphatidyl-N-methylethanolamine N-methyltransferase: pmtA.
- ADP <=> ATP. ATP + NDP <=> ADP + Nucleoside triphosphate (R00331, EC 2.7.4.6). Catalysed by nucleoside-diphosphate kinase: ndk (ABWH89_17765).
- N-Acetyl-L-glutamate 5-semialdehyde <=> N-Acetyl-L-glutamate 5-phosphate. N-Acetyl-L-glutamate 5-semialdehyde + Orthophosphate + NADP+ <=> N-Acetyl-L-glutamate 5-phosphate + NADPH + H+ (R03443, EC 1.2.1.38). Catalysed by N-acetyl-gamma-glutamyl-phosphate reductase: argC (ABWH89_17300).
- sn-Glycerol 3-phosphate <=> Glycerone phosphate. sn-Glycerol 3-phosphate + FAD <=> Glycerone phosphate + FADH2 (R00848, EC 1.1.5.3). Catalysed by glycerol-3-phosphate dehydrogenase: glpD (ABWH89_00170), glpD (ABWH89_10710).
- D-Ribulose 5-phosphate <=> D-Xylulose 5-phosphate (R01529, EC 5.1.3.1). Catalysed by ribulose-phosphate 3-epimerase: rpe (ABWH89_12675), rpe (ABWH89_22430).
- D-Fructose 1,6-bisphosphate <=> Glycerone phosphate + D-Glyceraldehyde 3-phosphate (R01068, EC 4.1.2.13). Catalysed by fructose-bisphosphate aldolase, class II: fba (ABWH89_12655).
- D-Glyceraldehyde 3-phosphate <=> Glycerone phosphate (R01015, EC 5.3.1.1). Catalysed by triosephosphate isomerase (TIM): tpiA (ABWH89_15890).
- D-Glyceraldehyde 3-phosphate <=> 3-Phospho-D-glyceroyl phosphate. D-Glyceraldehyde 3-phosphate + Orthophosphate + NAD+ <=> 3-Phospho-D-glyceroyl phosphate + NADH + H+ (R01061, EC 1.2.1.12). Catalysed by glyceraldehyde 3-phosphate dehydrogenase (phosphorylating): gap (ABWH89_07785).
- D-Glyceraldehyde 3-phosphate + D-Fructose 6-phosphate <=> D-Erythrose 4-phosphate + D-Xylulose 5-phosphate. D-Fructose 6-phosphate + D-Glyceraldehyde 3-phosphate <=> D-Erythrose 4-phosphate + D-Xylulose 5-phosphate (R01067, EC 2.2.1.1). Catalysed by transketolase: tkt (ABWH89_07790).
- D-Glyceraldehyde 3-phosphate + Sedoheptulose 7-phosphate <=> D-Xylulose 5-phosphate + D-Ribose 5-phosphate. Sedoheptulose 7-phosphate + D-Glyceraldehyde 3-phosphate <=> D-Ribose 5-phosphate + D-Xylulose 5-phosphate (R01641, EC 2.2.1.1). Catalysed by transketolase: tkt.
- D-Ribose 5-phosphate <=> D-Ribulose 5-phosphate (R01056, EC 5.3.1.6). Catalysed by ribose 5-phosphate isomerase A: rpiA (ABWH89_13325).
- D-Glyceraldehyde 3-phosphate + Sedoheptulose 7-phosphate <=> D-Erythrose 4-phosphate + D-Fructose 6-phosphate. Sedoheptulose 7-phosphate + D-Glyceraldehyde 3-phosphate <=> D-Erythrose 4-phosphate + D-Fructose 6-phosphate (R08575, EC 2.2.1.2). Catalysed by transaldolase: fsa (ABWH89_04220).
- D-Fructose 6-phosphate <=> D-Fructose 1,6-bisphosphate. D-Fructose 1,6-bisphosphate + H2O <=> D-Fructose 6-phosphate + Orthophosphate (R00762, EC 3.1.3.11). Catalysed by fructose-1,6-bisphosphatase II / sedoheptulose-1,7-bisphosphatase: glpX (ABWH89_14605).
- 2-Oxoadipate <=> Glutaryl-CoA. 2-Oxoadipate + CoA + NAD+ <=> Glutaryl-CoA + CO2 + NADH + H+ (R01933, EC 1.2.1.-). Catalysed by dihydrolipoyl dehydrogenase: lpdA; 2-oxoglutarate dehydrogenase E2 component (dihydrolipoamide succinyltransferase): odhB.
- Indole <=> L-Tryptophan. L-Serine + Indole <=> L-Tryptophan + H2O (R00674, EC 4.2.1.20). Catalysed by tryptophan synthase alpha chain: trpA; tryptophan synthase beta chain: trpB.
- L-Arginine <=> Urea + L-Ornithine. L-Arginine + H2O <=> L-Ornithine + Urea (R00551, EC 3.5.3.1). Catalysed by arginase: rocF (ABWH89_22400).
- Urea-1-carboxylate <=> CO2. Urea-1-carboxylate + H2O <=> 2 CO2 + 2 Ammonia (R00005, EC 3.5.1.54). Catalysed by allophanate hydrolase: atzF (ABWH89_21965).
- Agmatine <=> Putrescine. Agmatine + H2O <=> Putrescine + Urea (R01157, EC 3.5.3.11). Catalysed by agmatinase: speB (ABWH89_17295).
- Propanoyl-CoA <=> (S)-Methylmalonyl-CoA. ATP + Propanoyl-CoA + HCO3- <=> ADP + Orthophosphate + (S)-Methylmalonyl-CoA (R01859, EC 6.4.1.3). Catalysed by propionyl-CoA carboxylase alpha subunit: ABWH89_00730; propionyl-CoA carboxylase beta subunit: ABWH89_00710.
- (S)-Malate <=> Fumarate. (S)-Malate <=> Fumarate + H2O (R01082, EC 4.2.1.2). Catalysed by fumarate hydratase, class II: fumC (ABWH89_00520).
- alpha-D-Glucose 6-phosphate <=> beta-D-Glucose 6-phosphate (R02739, EC 5.3.1.9). Catalysed by glucose-6-phosphate isomerase: pgi (ABWH89_00535).
- beta-D-Glucose 6-phosphate <=> D-Glucono-1,5-lactone 6-phosphate. beta-D-Glucose 6-phosphate + NADP+ <=> D-Glucono-1,5-lactone 6-phosphate + NADPH + H+ (R02736, EC 1.1.1.363, 1.1.1.49). Catalysed by glucose-6-phosphate 1-dehydrogenase: zwf (ABWH89_22755).
- D-Glucono-1,5-lactone 6-phosphate <=> 6-Phospho-D-gluconate. D-Glucono-1,5-lactone 6-phosphate + H2O <=> 6-Phospho-D-gluconate (R02035, EC 3.1.1.31). Catalysed by 6-phosphogluconolactonase: pgl (ABWH89_22760).
- 6-Phospho-D-gluconate <=> D-Ribulose 5-phosphate. 6-Phospho-D-gluconate + NADP+ <=> D-Ribulose 5-phosphate + CO2 + NADPH + H+ (R01528, EC 1.1.1.44). Catalysed by 6-phosphogluconate dehydrogenase: gndA (ABWH89_11710).
- 6-Phospho-D-gluconate <=> D-Ribulose 5-phosphate. 6-Phospho-D-gluconate + NAD+ <=> D-Ribulose 5-phosphate + CO2 + NADH + H+ (R10221, EC 1.1.1.343). Catalysed by 6-phosphogluconate dehydrogenase: gndA.
- beta-D-Glucose 6-phosphate <=> D-Glucono-1,5-lactone 6-phosphate. beta-D-Glucose 6-phosphate + NAD+ <=> D-Glucono-1,5-lactone 6-phosphate + NADH + H+ (R10907, EC 1.1.1.363). Catalysed by glucose-6-phosphate 1-dehydrogenase: zwf.
- alpha-D-Glucose 6-phosphate <=> beta-D-Fructose 6-phosphate (R02740, EC 5.3.1.9). Catalysed by glucose-6-phosphate isomerase: pgi.
- alpha-D-Glucose 6-phosphate <=> D-Fructose 6-phosphate (R13199, EC 5.3.1.9). Catalysed by glucose-6-phosphate isomerase: pgi.
- D-Glucose 6-phosphate <=> D-Fructose 6-phosphate (R00771, EC 5.3.1.9). Catalysed by glucose-6-phosphate isomerase: pgi.
- myo-Inositol <=> 2,4,6/3,5-Pentahydroxycyclohexanone. myo-Inositol + NAD+ <=> 2,4,6/3,5-Pentahydroxycyclohexanone + NADH + H+ (R01183, EC 1.1.1.18). Catalysed by myo-inositol 2-dehydrogenase / D-chiro-inositol 1-dehydrogenase: iolG (ABWH89_13245).
- L-Homoserine <=> O-Succinyl-L-homoserine. Succinyl-CoA + L-Homoserine <=> CoA + O-Succinyl-L-homoserine (R01777, EC 2.3.1.46). Catalysed by homoserine O-succinyltransferase/O-acetyltransferase: metA (ABWH89_04710).
- Succinate <=> Succinyl-CoA. ATP + Succinate + CoA <=> ADP + Orthophosphate + Succinyl-CoA (R00405, EC 6.2.1.5). Catalysed by succinyl-CoA synthetase alpha subunit: sucD (ABWH89_04135); succinyl-CoA synthetase beta subunit: sucC (ABWH89_04130).
- Succinate <=> Fumarate. Quinone + Succinate <=> Hydroquinone + Fumarate (R02164, EC 1.3.5.1). Catalysed by succinate dehydrogenase flavoprotein subunit: sdhA (ABWH89_04065); succinate dehydrogenase iron-sulfur subunit: ABWH89_04070; succinate dehydrogenase membrane anchor subunit: sdhD (ABWH89_04060).
- Fe-coproporphyrin III <=> Coproporphyrin III. Fe-coproporphyrin III + 2 H+ <=> Coproporphyrin III + Fe2+ (R11329, EC 4.99.1.9). Catalysed by protoporphyrin/coproporphyrin ferrochelatase: hemH.
- Aminofructose 6-phosphate <=> Iminoerythrose 4-phosphate. Aminofructose 6-phosphate + D-Ribose 5-phosphate <=> Iminoerythrose 4-phosphate + Sedoheptulose 7-phosphate (R06590, EC 2.2.1.1). Catalysed by transketolase: tkt.
- IMP <=> 1-(5'-Phosphoribosyl)-5-formamido-4-imidazolecarboxamide. IMP + H2O <=> 1-(5'-Phosphoribosyl)-5-formamido-4-imidazolecarboxamide (R01127, EC 3.5.4.10). Catalysed by phosphoribosylaminoimidazolecarboxamide formyltransferase / IMP cyclohydrolase: purH (ABWH89_03430).
- IMP <=> Xanthosine 5'-phosphate. IMP + NAD+ + H2O <=> Xanthosine 5'-phosphate + NADH + H+ (R01130, EC 1.1.1.205). Catalysed by IMP dehydrogenase: guaB (ABWH89_21630).
- Xanthosine 5'-phosphate <=> Xanthine. Xanthosine 5'-phosphate + Diphosphate <=> Xanthine + 5-Phospho-alpha-D-ribose 1-diphosphate (R02142, EC 2.4.2.22, 2.4.2.8). Catalysed by hypoxanthine phosphoribosyltransferase: hpt (ABWH89_05325); xanthine phosphoribosyltransferase: gpt (ABWH89_14200).
- Xanthosine 5'-phosphate <=> Xanthosine. Xanthosine 5'-phosphate + H2O <=> Xanthosine + Orthophosphate (R02719, EC 3.1.3.5). Catalysed by 5'/3'-nucleotidase: surE (ABWH89_14465).
- Sulfate <=> Adenylyl sulfate. ATP + Sulfate <=> Diphosphate + Adenylyl sulfate (R00529, EC 2.7.7.4). Catalysed by sulfate adenylyltransferase subunit 1: cysN (ABWH89_19025); sulfate adenylyltransferase subunit 2: cysD (ABWH89_19020).
- N-Acetylornithine <=> L-Ornithine. N-Acetylornithine + H2O <=> Acetate + L-Ornithine (R00669, EC 3.5.1.16). Catalysed by acetylornithine deacetylase: argE (ABWH89_21070).
- (S)-Lactate <=> Pyruvate. (S)-Lactate + NAD+ <=> Pyruvate + NADH + H+ (R00703, EC 1.1.1.27). Catalysed by L-lactate dehydrogenase: ABWH89_13105.
- 5-Phosphoribosylamine <=> 5-Phospho-alpha-D-ribose 1-diphosphate. 5-Phosphoribosylamine + Diphosphate + L-Glutamate <=> L-Glutamine + 5-Phospho-alpha-D-ribose 1-diphosphate + H2O (R01072, EC 2.4.2.14). Catalysed by amidophosphoribosyltransferase: purF (ABWH89_11615).
- Apo-[acyl-carrier protein] <=> Acyl-carrier protein. CoA + Apo-[acyl-carrier protein] <=> Adenosine 3',5'-bisphosphate + Acyl-carrier protein (R01625, EC 2.7.8.7). Catalysed by holo-[acyl-carrier protein] synthase: acpS (ABWH89_11335).
- (R,R)-Butane-2,3-diol <=> (R)-Acetoin. (R,R)-Butane-2,3-diol + NAD+ <=> (R)-Acetoin + NADH + H+ (R02946, EC 1.1.1.4). Catalysed by meso-butanediol dehydrogenase / (S,S)-butanediol dehydrogenase / diacetyl reductase: ABWH89_21790.
- (S,S)-Butane-2,3-diol <=> (S)-Acetoin. (S,S)-Butane-2,3-diol + NAD+ <=> (S)-Acetoin + NADH + H+ (R03707, EC 1.1.1.76). Catalysed by meso-butanediol dehydrogenase / (S,S)-butanediol dehydrogenase / diacetyl reductase: ABWH89_21790.
- 5-Phosphoribosylamine <=> 5'-Phosphoribosylglycinamide. ATP + 5-Phosphoribosylamine + Glycine <=> ADP + Orthophosphate + 5'-Phosphoribosylglycinamide (R04144, EC 6.3.4.13). Catalysed by phosphoribosylamine---glycine ligase: purD (ABWH89_19815).
- 5'-Phosphoribosylglycinamide <=> 5'-Phosphoribosyl-N-formylglycinamide. 10-Formyltetrahydrofolate + 5'-Phosphoribosylglycinamide <=> Tetrahydrofolate + 5'-Phosphoribosyl-N-formylglycinamide (R04325, EC 2.1.2.2). Catalysed by phosphoribosylglycinamide formyltransferase 1: purN (ABWH89_17640).
- 5'-Phosphoribosyl-N-formylglycinamide <=> 2-(Formamido)-N1-(5'-phosphoribosyl)acetamidine. ATP + 5'-Phosphoribosyl-N-formylglycinamide + L-Glutamine + H2O <=> ADP + Orthophosphate + 2-(Formamido)-N1-(5'-phosphoribosyl)acetamidine + L-Glutamate (R04463, EC 6.3.5.3). Catalysed by phosphoribosylformylglycinamidine synthase subunit PurS: purS (ABWH89_13725); phosphoribosylformylglycinamidine synthase subunit PurQ / glutaminase: purQ; phosphoribosylformylglycinamidine synthase subunit PurL: purL (ABWH89_13700).
- 2-(Formamido)-N1-(5'-phosphoribosyl)acetamidine <=> Aminoimidazole ribotide. ATP + 2-(Formamido)-N1-(5'-phosphoribosyl)acetamidine <=> ADP + Orthophosphate + Aminoimidazole ribotide (R04208, EC 6.3.3.1). Catalysed by phosphoribosylformylglycinamidine cyclo-ligase: purM (ABWH89_17635).
- 1-(5-Phospho-D-ribosyl)-5-amino-4-imidazolecarboxylate <=> 1-(5'-Phosphoribosyl)-5-amino-4-(N-succinocarboxamide)-imidazole. ATP + 1-(5-Phospho-D-ribosyl)-5-amino-4-imidazolecarboxylate + L-Aspartate <=> ADP + Orthophosphate + 1-(5'-Phosphoribosyl)-5-amino-4-(N-succinocarboxamide)-imidazole (R04591, EC 6.3.2.6). Catalysed by phosphoribosylaminoimidazole-succinocarboxamide synthase: purC (ABWH89_13730).
- 1-(5'-Phosphoribosyl)-5-amino-4-(N-succinocarboxamide)-imidazole <=> 1-(5'-Phosphoribosyl)-5-amino-4-imidazolecarboxamide. 1-(5'-Phosphoribosyl)-5-amino-4-(N-succinocarboxamide)-imidazole <=> Fumarate + 1-(5'-Phosphoribosyl)-5-amino-4-imidazolecarboxamide (R04559, EC 4.3.2.2). Catalysed by adenylosuccinate lyase: purB (ABWH89_13755).
- 1-(5'-Phosphoribosyl)-5-amino-4-imidazolecarboxamide <=> 1-(5'-Phosphoribosyl)-5-formamido-4-imidazolecarboxamide. 10-Formyltetrahydrofolate + 1-(5'-Phosphoribosyl)-5-amino-4-imidazolecarboxamide <=> Tetrahydrofolate + 1-(5'-Phosphoribosyl)-5-formamido-4-imidazolecarboxamide (R04560, EC 2.1.2.3). Catalysed by phosphoribosylaminoimidazolecarboxamide formyltransferase / IMP cyclohydrolase: purH.
- 2-Octaprenyl-3-methyl-5-hydroxy-6-methoxy-1,4-benzoquinone <=> Ubiquinone-8. 2-Octaprenyl-3-methyl-5-hydroxy-6-methoxy-1,4-benzoquinone + S-Adenosyl-L-methionine <=> Ubiquinone-8 + S-Adenosyl-L-homocysteine (R05614, EC 2.1.1.64). Catalysed by 2-polyprenyl-6-hydroxyphenyl methylase / 3-demethylubiquinone-9 3-methyltransferase: ubiG.
- Protochlorophyllide <=> Divinylprotochlorophyllide. Divinylprotochlorophyllide + 2 H+ <=> Protochlorophyllide (R06271). Catalysed by divinyl protochlorophyllide a 8-vinyl-reductase: bchJ (ABWH89_19070).
- Chlorophyllide <=> Protochlorophyllide. Chlorophyllide + Oxidized ferredoxin + 2 ADP + 2 Orthophosphate <=> Protochlorophyllide + Reduced ferredoxin + 2 ATP + 2 H2O (R06282, EC 1.3.7.7). Catalysed by light-independent protochlorophyllide reductase subunit L: bchL (ABWH89_19130); light-independent protochlorophyllide reductase subunit B: bchB (ABWH89_19120).
- Chlorophyllide <=> Chlorophyll a. Chlorophyllide + Phytyl diphosphate <=> Chlorophyll a + Diphosphate (R06284, EC 2.5.1.62). Catalysed by chlorophyll/bacteriochlorophyll a synthase: chlG (ABWH89_19095).
- Chlorophyllide b <=> Chlorophyll b. Chlorophyllide b + Phytyl diphosphate <=> Chlorophyll b + Diphosphate (R09067, EC 2.5.1.62). Catalysed by chlorophyll/bacteriochlorophyll a synthase: chlG.
- Chlorophyllide <=> 3-Vinylbacteriochlorophyllide a. Chlorophyllide + 2 Reduced ferredoxin + ATP + H2O + 2 H+ <=> 3-Vinylbacteriochlorophyllide a + 2 Oxidized ferredoxin + ADP + Orthophosphate (R09053, EC 1.3.7.15). Catalysed by 3,8-divinyl chlorophyllide a/chlorophyllide a reductase subunit Y: bchY (ABWH89_19225); 3,8-divinyl chlorophyllide a/chlorophyllide a reductase subunit Z: bchZ (ABWH89_19220).
- 3-Vinylbacteriochlorophyllide a <=> 3-Hydroxyethylbacteriochlorophyllide a. 3-Vinylbacteriochlorophyllide a + H2O <=> 3-Hydroxyethylbacteriochlorophyllide a (R09054, EC 4.2.1.165). Catalysed by 3-vinyl bacteriochlorophyllide hydratase: bchF (ABWH89_19110).
- 3-Hydroxyethylbacteriochlorophyllide a <=> Bacteriochlorophyllide a. 3-Hydroxyethylbacteriochlorophyllide a + NAD+ <=> Bacteriochlorophyllide a + NADH + H+ (R09055, EC 1.1.1.396). Catalysed by bacteriochlorophyllide a dehydrogenase: bchC (ABWH89_19235).
- Bacteriochlorophyllide a <=> Geranylgeranyl bacteriochlorophyllide a. Geranylgeranyl diphosphate + Bacteriochlorophyllide a <=> Geranylgeranyl bacteriochlorophyllide a + Diphosphate (R11514, EC 2.5.1.133). Catalysed by chlorophyll/bacteriochlorophyll a synthase: chlG.
- Chlorophyllide <=> 3-Hydroxyethylchlorophyllide a. Chlorophyllide + H2O <=> 3-Hydroxyethylchlorophyllide a (R09059, EC 4.2.1.165). Catalysed by 3-vinyl bacteriochlorophyllide hydratase: bchF.
- 3-Hydroxyethylchlorophyllide a <=> 3-Hydroxyethylbacteriochlorophyllide a. 3-Hydroxyethylchlorophyllide a + 2 Reduced ferredoxin + ATP + H2O + 2 H+ <=> 3-Hydroxyethylbacteriochlorophyllide a + 2 Oxidized ferredoxin + ADP + Orthophosphate (R09060, EC 1.3.7.15). Catalysed by 3,8-divinyl chlorophyllide a/chlorophyllide a reductase subunit Y: bchY; 3,8-divinyl chlorophyllide a/chlorophyllide a reductase subunit Z: bchZ.
- meso-2,3-Butanediol <=> (R)-Acetoin. meso-2,3-Butanediol + NAD+ <=> (R)-Acetoin + NADH + H+ (R10505, EC 1.1.1.-). Catalysed by meso-butanediol dehydrogenase / (S,S)-butanediol dehydrogenase / diacetyl reductase: ABWH89_21790.
- UDP-glucose <=> D-Glucose 1-phosphate. UTP + D-Glucose 1-phosphate <=> Diphosphate + UDP-glucose (R00289, EC 2.7.7.9). Catalysed by UTP--glucose-1-phosphate uridylyltransferase: galU (ABWH89_07560).
- (S)-3-Methyl-2-oxopentanoic acid + Enzyme N6-(lipoyl)lysine <=> [Dihydrolipoyllysine-residue (2-methylpropanoyl)transferase] S-(2-methylbutanoyl)dihydrolipoyllysine + CO2 (R04225, EC 1.2.4.4). Catalysed by 2-oxoisovalerate dehydrogenase E1 component: pdhA (ABWH89_19440).
- Enzyme N6-(dihydrolipoyl)lysine + NAD+ <=> Enzyme N6-(lipoyl)lysine + NADH + H+ (R07618, EC 1.8.1.4). Catalysed by dihydrolipoyl dehydrogenase: lpdA.

[Other genes on the map]
- ppdK (ABWH89_19490): pyruvate, orthophosphate dikinase [K01006; EC 2.7.9.1]
- plsX (ABWH89_17400): phosphate acyltransferase [K03621; EC 2.3.1.274]

[Modules complete in this genome]
- Valine/isoleucine biosynthesis, pyruvate => valine / 2-oxobutanoate => isoleucine (M00019)
- Cysteine biosynthesis, serine => cysteine (M00021)
- Shikimate pathway, phosphoenolpyruvate + erythrose-4P => chorismate (M00022)
- Tryptophan biosynthesis, chorismate => tryptophan (M00023)
- Leucine biosynthesis, 2-oxoisovalerate => 2-oxoisocaproate (M00432)
- Spirilloxanthin biosynthesis, bacteria, lycopene => spirilloxanthin (M01039)
